MetaCyc:tetrahydrofolate biosynthesis II in an organism or community that the file does not name
Subsystem of Model Exported from COBRA Toolbox (emilpaulitz/PCM), a genome-scale metabolic model of an organism or community that the file does not name. It holds 7 reactions and 6 genes.

- 7,8-Dihydroneopterin -> Glycolaldehyde + 6-(Hydroxymethyl)-7,8-dihydropterin in the chloroplast. 7,8-dihydroneopterin glycolaldehyde-lyase [6-(hydroxymethyl)-7,8-dihydropterin-forming], no gene assigned. Evidence and GPR from Uniprot or BRENDA
- H2O, water + 7,8-Dihydroneopterin 3'-triphosphate -> Diphosphate, Pyrophosphate + 3 H+, proton + Dihydroneopterin phosphate in the chloroplast. 7,8-dihydroneopterin 3'-triphosphate diphosphohydrolase, no gene assigned. Evidence and GPR from Uniprot or BRENDA
- Glutamine + H+, proton + Chorismate -> Glutamate + 4-Amino-4-deoxychorismate in the chloroplast. chorismate:L-glutamine aminotransferase; 2.6.1.85, encoded by ATJea_2G28100.
- Adenosine 5-triphosphate + Glutamate + Dihydropteroate -> Adenosine 5-diphosphate + Orthophosphate + Dihydrofolate in the chloroplast. 7,8-dihydropteroate:L-glutamate ligase (ADP-forming), encoded by ATJea_5G14850. Imported from aragem model, gpr from Uniprot
- 4-Amino-4-deoxychorismate -> Pyruvate + H+, proton + 4-Aminobenzoate; p-ABA in the chloroplast. 4-amino-4-deoxychorismate pyruvate-lyase; 4.1.3.38, encoded by ATJea_2G28830 and ATJea_5G56620 and At3g55870.
- 4-Aminobenzoate; p-ABA + 6-Hydroxymethyl-7,8-dihydropterin diphosphate -> Diphosphate, Pyrophosphate + 3 H+, proton + Dihydropteroate in the chloroplast. (7,8-dihydropterin-6-yl)methyl diphosphate:4-aminobenzoate 2-amino-4-hydroxy-7,8-dihydropteridine-6-methenyltransferase, no gene assigned. Evidence and GPR from Uniprot or BRENDA
- 4-Amino-4-deoxychorismate -> Pyruvate + H+, proton + 4-Aminobenzoate; p-ABA in the chloroplast. 4-amino-4-deoxychorismate pyruvate-lyase; 4.1.3.38, encoded by ATJea_2G28830 and ATJea_5G56620 and At5g05730.